Reactions with no subsystem in an organism or community that the file does not name (part 18 of 79)
Subsystem of Universal-model-MNXref-balanced (pwendering/COMMIT), a genome-scale metabolic model of an organism or community that the file does not name. It holds 21233 reactions.

- H2O + beta-D-galactosyl-(1->3)-N-acetyl-beta-D-galactosaminyl-(1->4)-beta-D-galactosyl-(1->4)-beta-D-glucosyl-(11')-N-acylsphing-4-enine <-> alpha-D-galactose + N-acetyl-beta-D-galactosaminyl-(1->4)-beta-D-galactosyl-(1->4)-beta-D-glucosyl-(11')-N-acylsphing-4-enine in the cytosol. MNXR109324_c, no gene assigned.
- H(+) + NADH + D-galactono-1,5-lactone <-> alpha-D-galactose + NAD(+) in the cytosol. MNXR112085_c, no gene assigned.
- D-galactopyranose 6-phosphate + Protein histidine <-> alpha-D-galactose + Protein N-pros-phosphohistidine in the cytosol. MNXR114469_c, no gene assigned.
- H(+) + 3-keto-beta-D-galactose + NADPH <-> alpha-D-galactose + NADP(+) in the cytosol. MNXR115994_c, no gene assigned.
- H2O + XXLG xyloglucan oligosaccharide <-> alpha-D-galactose + XXXG xyloglucan oligosaccharide in the cytosol. MNXR117526_c, no gene assigned.
- H2O + XLXG xyloglucan oligosaccharide <-> alpha-D-galactose + XXXG xyloglucan oligosaccharide in the cytosol. MNXR117527_c, no gene assigned.
- 2 H2O + XLLG xyloglucan oligosaccharide <-> 2 alpha-D-galactose + XXXG xyloglucan oligosaccharide in the cytosol. MNXR117528_c, no gene assigned.
- 3,6-anhydro-alpha-L-galactopyranosyl-(1->3)-D-galactose + H2O <-> alpha-D-galactose + 3,6-anhydro-alpha-L-galactopyranose in the cytosol. MNXR117546_c, no gene assigned.
- H2O2 + D-galactono-1,5-lactone <-> alpha-D-galactose + O2 in the cytosol. MNXR118277_c, no gene assigned.
- aldehydo-D-galactose <-> alpha-D-galactose in the cytosol. MNXR118673_c, no gene assigned.
- 4-nitrophenyl-alpha-D-galactoside + H2O <-> H(+) + alpha-D-galactose + 4-nitrophenol in the cytosol. MNXR121188_c, no gene assigned.
- indole-3-acetyl-1D-myo-inositol + alpha-D-galactose <-> H2O + 5-O-(indol-3-ylacetyl)-myo-inositol D-galactoside in the cytosol. MNXR121658_c, no gene assigned.
- Indole-3-acetyl-myo-inositol + UDP-alpha-D-galactose <-> H(+) + UDP + 5-O-(indol-3-ylacetyl)-myo-inositol D-galactoside in the cytosol. MNXR108818_c, no gene assigned.
- indole-3-acetyl-1D-myo-inositol + UDP-alpha-D-galactose <-> H(+) + UDP + 5-O-(indol-3-ylacetyl)-myo-inositol D-galactoside in the cytosol. MNXR115107_c, no gene assigned.
- beta-D-glucose + alpha-D-galactose <-> melibiose + H2O in the cytosol. MNXR126346_c, no gene assigned.
- sphing-4-enine + alpha-D-galactose <-> H2O + psychosine in the cytosol. MNXR128105_c, no gene assigned.
- H(+) + adenosine 3',5'-bisphosphate + psychosine sulfate <-> psychosine + 3'-phosphoadenylyl sulfate in the cytosol. MNXR108353_c, no gene assigned.
- H(+) + adenosine 3',5'-bisphosphate + 2-methoxy-17beta-estradiol 3-sulfate <-> 3'-phosphoadenylyl sulfate + 2-methoxy-17beta-estradiol in the cytosol. MNXR106569_c, no gene assigned.
- H(+) + UDP + 2-methoxy-17beta-estradiol 3-glucosiduronic acid <-> 2-methoxy-17beta-estradiol + UDP-alpha-D-glucuronate in the cytosol. MNXR108836_c, no gene assigned.
- 13 cis retnglc + UDP <-> 13 cis retn + UDP-alpha-D-glucuronate in the cytosol. MNXR105101_c, no gene assigned.
- 2 H(+) + 2 O2 + 13 cis retn + 2 NADPH <-> 3 H2O + 4-oxo-13-cis-retinoate + 2 NADP(+) in the cytosol. MNXR103584_c, no gene assigned.
- Phytoene + NADP(+) <-> H(+) + Phytofluene + NADPH in the cytosol. MNXR102654_c, no gene assigned.
- Phytoene + NAD(+) <-> H(+) + NADH + Phytofluene in the cytosol. MNXR102653_c, no gene assigned.
- Phytofluene + NAD(+) <-> H(+) + NADH + all-trans-zeta-carotene in the cytosol. MNXR102657_c, no gene assigned.
- Phytofluene + NADP(+) <-> H(+) + all-trans-zeta-carotene + NADPH in the cytosol. MNXR102658_c, no gene assigned.
- H(+) + all-trans-zeta-carotene + O2 + NADPH <-> 2 H2O + NADP(+) + neurosporene in the cytosol. MNXR105274_c, no gene assigned.
- H(+) + NADPH + (R)-lactaldehyde <-> NADP(+) + (R)-propane-1,2-diol in the cytosol. MNXR103108_c, no gene assigned.
- Retinol 9 cis + NADP(+) <-> H(+) + Retinal cis 9 + NADPH in the cytosol. MNXR103442_c, no gene assigned.
- Retinol 9 cis + NAD(+) <-> H(+) + NADH + Retinal cis 9 in the cytosol. MNXR103441_c, no gene assigned.
- 4-OH-9-cis-retinal + H2O + NADP(+) <-> H(+) + Retinal cis 9 + O2 + NADPH in the cytosol. MNXR103568_c, no gene assigned.
- 3-hydroxyicosanoyl-CoA + NADP(+) <-> H(+) + 3-oxoeicosanoyl-CoA + NADPH in the cytosol. MNXR103451_c, no gene assigned.
- H(+) + 3-oxoeicosanoyl-CoA + NADPH <-> (3R)-hydroxyeicosanoyl-CoA + NADP(+) in the cytosol. MNXR118003_c, no gene assigned.
- H2O + (2E)-eicosenoyl-CoA <-> (3R)-hydroxyeicosanoyl-CoA in the cytosol. MNXR118007_c, no gene assigned.
- H(+) + Trans-eicos-2-enoyl-CoA + NADPH <-> arachidyl coenzyme A + NADP(+) in the cytosol. MNXR103453_c, no gene assigned.
- 3-hydroxydocosanoyl-CoA + NADP(+) <-> H(+) + 3-oxodocosanoyl-CoA + NADPH in the cytosol. MNXR103455_c, no gene assigned.
- CoA + CO2 + 3-oxodocosanoyl-CoA <-> H(+) + eicosanoyl-CoA + malonyl-CoA in the cytosol. MNXR118001_c, no gene assigned.
- eicosanoyl-CoA + NADP(+) <-> H(+) + (2E)-eicosenoyl-CoA + NADPH in the cytosol. MNXR118011_c, no gene assigned.
- H(+) + eicosanoyl-CoA + FAD <-> (2E)-eicosenoyl-CoA + FADH2 in the cytosol. MNXR127648_c, no gene assigned.
- eicosanoyl-CoA + NAD(+) <-> H(+) + NADH + (2E)-eicosenoyl-CoA in the cytosol. MNXR128442_c, no gene assigned.
- dodecan-1-ol + eicosanoyl-CoA <-> CoA + arachidoyl dodecanoate in the cytosol. MNXR122772_c, no gene assigned.
- CoA + CO2 + eicosanoyl-CoA + H2O + 2 NAD(+) <-> 3 H(+) + 2 NADH + octadecanoyl-CoA + malonyl-CoA in the cytosol. MNXR125727_c, no gene assigned.
- CoA + 2-stearoyl-trehalose <-> alpha,alpha-trehalose + octadecanoyl-CoA in the cytosol. MNXR120831_c, no gene assigned.
- alpha,alpha-trehalose + alpha,alpha'-trehalose 6,6'-bismycolate <-> 2 alpha,alpha'-trehalose 6-mycolate in the cytosol. MNXR110932_c, no gene assigned.
- alpha,alpha-trehalose + phosphate <-> D-glucopyranose 1-phosphate(2-) + alpha-D-glucose in the cytosol. MNXR110948_c, no gene assigned.
- H2O + D-glucopyranose 1-phosphate(2-) <-> phosphate + alpha-D-glucose in the cytosol. MNXR106760_c, no gene assigned.
- D-fructose <-> alpha-D-glucose in the cytosol. MNXR106731_c, no gene assigned.
- beta-D-glucose <-> alpha-D-glucose in the cytosol. MNXR107082_c, no gene assigned.
- H2O + isomaltose <-> D-glucose + alpha-D-glucose in the cytosol. MNXR107140_c, no gene assigned.
- H2O + 3'-ketolactose <-> D-glucose + 3-keto-beta-D-galactose in the cytosol. MNXR105374_c, no gene assigned.
- 2 sucrose <-> D-glucose + 1(F)-beta-D-fructosylsucrose in the cytosol. MNXR106339_c, no gene assigned.
- 2 1-O-galloyl-beta-D-glucose <-> 1,6-bis-O-galloyl-beta-D-glucose + D-glucose in the cytosol. MNXR106358_c, no gene assigned.
- 1-O-galloyl-beta-D-glucose + 1,6-bis-O-galloyl-beta-D-glucose <-> H(+) + D-glucose + 1,2,6-tris-O-galloyl-beta-D-glucose in the cytosol. MNXR144087_c, no gene assigned.
- 2 1-O-sinapoyl-beta-D-glucose <-> D-glucose + 1,2-bis-O-sinapoyl beta-D-glucoside in the cytosol. MNXR106369_c, no gene assigned.
- H(+) + D-glucono-1,4-lactone + NADPH <-> D-glucose + NADP(+) in the cytosol. MNXR106462_c, no gene assigned.
- H(+) + D-glucose + sulfate <-> H2O + D-glucose 6-sulfate(1-) in the cytosol. MNXR106566_c, no gene assigned.
- H(+) + beta-D-glucose + sulfate <-> H2O + D-glucose 6-sulfate(1-) in the cytosol. MNXR134273_c, no gene assigned.
- D-glucopyranose 6-phosphate + glycerol <-> D-glucose + sn-glycerol 3-phosphate in the cytosol. MNXR106714_c, no gene assigned.
- D-fructose + D-glucose <-> D-glucono-1,5-lactone + D-sorbitol in the cytosol. MNXR106728_c, no gene assigned.
- beta-D-glucose + NAD(+) <-> H(+) + NADH + D-glucono-1,5-lactone in the cytosol. MNXR107038_c, no gene assigned.
- beta-D-glucose + NADP(+) <-> H(+) + D-glucono-1,5-lactone + NADPH in the cytosol. MNXR107039_c, no gene assigned.
- beta-D-glucose + O2 <-> H2O2 + D-glucono-1,5-lactone in the cytosol. MNXR107040_c, no gene assigned.
- H(+) + D-glucono-1,5-lactone + NADPH <-> D-glucose + NADP(+) in the cytosol. MNXR110846_c, no gene assigned.
- laminarabiose + phosphate <-> D-glucose + D-glucopyranose 1-phosphate(2-) in the cytosol. MNXR106762_c, no gene assigned.
- alpha-D-glucose 1,6-bisphosphate + D-glucose <-> 2 D-glucopyranose 1-phosphate(2-) in the cytosol. MNXR106765_c, no gene assigned.
- H(+) + alpha-D-glucose 1,6-bisphosphate + ADP <-> ATP + D-glucopyranose 1-phosphate(2-) in the cytosol. MNXR106761_c, no gene assigned.
- H(+) + 3-phospho-D-glycerate + alpha-D-glucose 1,6-bisphosphate <-> 3-phospho-D-glyceroyl phosphate + D-glucopyranose 1-phosphate(2-) in the cytosol. MNXR107111_c, no gene assigned.
- 3-phospho-D-glycerate + ATP <-> 3-phospho-D-glyceroyl phosphate + ADP in the cytosol. MNXR102538_c, no gene assigned.
- 3-phospho-D-glycerate + GTP <-> 3-phospho-D-glyceroyl phosphate + GDP in the cytosol. MNXR107036_c, no gene assigned.
- H(+) + 2,3-bisphospho-D-glycerate <-> 3-phospho-D-glyceroyl phosphate in the cytosol. MNXR107112_c, no gene assigned.
- 3-phospho-D-glycerate + ITP <-> 3-phospho-D-glyceroyl phosphate + IDP in the cytosol. MNXR129597_c, no gene assigned.
- H(+) + 3-phospho-D-glycerate + D-glucopyranose 6-phosphate <-> 3-phospho-D-glyceroyl phosphate + D-glucose in the cytosol. MNXR131127_c, no gene assigned.
- dolichyl beta-D-glucosyl phosphate + H2O <-> H(+) + dolichyl phosphate + D-glucose in the cytosol. MNXR106785_c, no gene assigned.
- UDP + dolichyl D-xylosyl phosphate <-> dolichyl phosphate + UDP-alpha-D-xylose in the cytosol. MNXR107014_c, no gene assigned.
- H(+) + D-Xylosylprotein + dolichyl phosphate <-> dolichyl D-xylosyl phosphate + Protein serine in the cytosol. MNXR108116_c, no gene assigned.
- H(+) + O(3)-(beta-D-xylosyl)-L-serine residue + dolichyl phosphate <-> dolichyl D-xylosyl phosphate + L-serine residue in the cytosol. MNXR125963_c, no gene assigned.
- D-serine residue <-> L-serine residue in the cytosol. MNXR125612_c, no gene assigned.
- CoA + L-serine residue <-> H(+) + O-(pantetheine-4'-phosphoryl)-L-serine residue + adenosine 3',5'-bisphosphate in the cytosol. MNXR125666_c, no gene assigned.
- O-(S-acylpantetheine-4'-phosphoryl)serine residue + S-adenosyl-L-methionine <-> H(+) + O-(pantetheine-4'-phosphoryl)-L-serine residue + S-methyl-5'-thioadenosine + an N-acyl-L-homoserine lactone in the cytosol. MNXR125585_c, no gene assigned.
- 2-acyl-sn-glycero-3-phosphoethanolamine + O-(S-acylpantetheine-4'-phosphoryl)serine residue <-> O-(pantetheine-4'-phosphoryl)-L-serine residue + a 1,2-diacyl-sn-glycero-3-phosphoethanolamine in the cytosol. MNXR125593_c, no gene assigned.
- 5 CoA + 4 CO2 + O-(S-[2R,4R,6R,8R]-2,4,6,8-tetramethyl-very-long-chain fatty acyl-pantetheine-4'-phosphoryl)serine residue + 4 H2O + 8 NADP(+) <-> 13 H(+) + O-(pantetheine-4'-phosphoryl)-L-serine residue + a long-chain fatty acyl-CoA + 8 NADPH + 4 (R)-methylmalonyl-CoA in the cytosol. MNXR125606_c, no gene assigned.
- O-(dihydromonacolin L carboxyl-pantetheine-4'-phosphoryl)-L-serine residue + H2O <-> H(+) + O-(pantetheine-4'-phosphoryl)-L-serine residue + dihydromonacolin L carboxylate in the cytosol. MNXR125642_c, no gene assigned.
- O-(pantetheine-4'-phosphoryl)-L-serine residue + UDP-3-O-[(3R)-3-hydroxytetradecanoyl]-N-acetyl-alpha-D-glucosamine <-> O-(S-3R-hydroxytetradecanoylpantetheine-4'-phosphoryl)-L-serine residue + UDP-N-acetyl-alpha-D-glucosamine in the cytosol. MNXR125749_c, no gene assigned.
- O-(S-3R-hydroxytetradecanoylpantetheine-4'-phosphoryl)-L-serine residue + UDP-3-O-[(3R)-3-hydroxytetradecanoyl]-alpha-D-glucosamine <-> H(+) + UDP-2-N,3-O-bis[(3R)-3-hydroxytetradecanoyl]-alpha-D-glucosamine + O-(pantetheine-4'-phosphoryl)-L-serine residue in the cytosol. MNXR125937_c, no gene assigned.
- UDP-2-N,3-O-bis[(3R)-3-hydroxytetradecanoyl]-alpha-D-glucosamine + 2-N,3-O-bis(3-hydroxytetradecanoyl)-alpha-D-glucosaminyl 1-phosphate <-> H(+) + lipid A disaccharide + UDP in the cytosol. MNXR101119_c, no gene assigned.
- lipid A disaccharide + ATP <-> H(+) + lipid IVA + ADP in the cytosol. MNXR104762_c, no gene assigned.
- lipid IVA + CMP-3-deoxy-beta-D-manno-octulosonate <-> H(+) + alpha-Kdo-(2->6)-lipid IVA + CMP in the cytosol. MNXR101683_c, no gene assigned.
- alpha-Kdo-(2->6)-lipid IVA + CMP-3-deoxy-beta-D-manno-octulosonate <-> H(+) + CMP + alpha-Kdo-(2->4)-alpha-Kdo-(2->6)-lipid IVA in the cytosol. MNXR101684_c, no gene assigned.
- H(+) + CMP + alpha-Kdo-(2->8)-alpha-Kdo-(2->4)-alpha-Kdo-(2->6)-lipid IVA <-> CMP-3-deoxy-beta-D-manno-octulosonate + alpha-Kdo-(2->4)-alpha-Kdo-(2->6)-lipid IVA in the cytosol. MNXR113170_c, no gene assigned.
- KDO-lipid IV(A) (glucosediaminyl) + CMP-3-deoxy-beta-D-manno-octulosonate <-> H(+) + KDO(2)-lipid IV(A) (glucosediaminyl) + CMP in the cytosol. MNXR101685_c, no gene assigned.
- 2,3,2'3'-Tetrakis(beta-hydroxymyristoyl)-D-glucosaminyl-1,6-beta-D-glucosediaminyl 1,4'-bisphosphate + CMP-3-deoxy-beta-D-manno-octulosonate <-> H(+) + KDO-lipid IV(A) (glucosediaminyl) + CMP in the cytosol. MNXR101687_c, no gene assigned.
- H(+) + CMP + alpha-Kdo-(2->8)-[alpha-Kdo-(2->4)]-alpha-Kdo-(2->4)-alpha-Kdo-(2->6)-lipid IVA <-> alpha-Kdo-(2->8)-alpha-Kdo-(2->4)-alpha-Kdo-(2->6)-lipid IVA + CMP-3-deoxy-beta-D-manno-octulosonate in the cytosol. MNXR113171_c, no gene assigned.
- H(+) + CMP + alpha-Kdo-(2->4)-alpha-Kdo-(2->4)-alpha-Kdo-(2->6)-lipid IVA <-> CMP-3-deoxy-beta-D-manno-octulosonate + alpha-Kdo-(2->4)-alpha-Kdo-(2->6)-lipid IVA in the cytosol. MNXR116855_c, no gene assigned.
- 4-amino-4-deoxy-alpha-L-arabinopyranosyl di-trans,octa-cis-undecaprenyl phosphate + alpha-Kdo-(2->4)-alpha-Kdo-(2->6)-lipid IVA <-> beta-L-Ara4N-(KDO)2-lipid IVA + di-trans,octa-cis-undecaprenyl phosphate in the cytosol. MNXR113178_c, no gene assigned.
- GDP + D-mannosyl di-trans,octa-cis-undecaprenyl phosphate <-> GDP-alpha-D-mannose + di-trans,octa-cis-undecaprenyl phosphate in the cytosol. MNXR110940_c, no gene assigned.
- H(+) + beta-D-mannosyl-(1->4)-N,N'-diacetylchitobiosyldiphosphodolichol + GDP <-> N,N'-diacetylchitobiosyldiphosphodolichol + GDP-alpha-D-mannose in the cytosol. MNXR108930_c, no gene assigned.
- H(+) + beta-D-mannosyl-(1->4)-N,N'-diacetylchitobiosyldiphosphodolichol + GDP-alpha-D-mannose <-> GDP + alpha-D-mannosyl-beta-D-mannosyldiacetylchitobiosyldiphosphodolichol in the cytosol. MNXR109280_c, no gene assigned.
- H(+) + Man-beta1->4GlcNAc-beta1->4GlcNAc-PP-Dol + GDP-alpha-D-mannose <-> GDP + alpha-D-mannosyl-beta-D-mannosyldiacetylchitobiosyldiphosphodolichol in the cytosol. MNXR144596_c, no gene assigned.
- 3-phospho-D-glycerate + GDP-alpha-D-mannose <-> H(+) + 2-O-(alpha-D-mannosyl)-3-phosphoglycerate + GDP in the cytosol. MNXR109823_c, no gene assigned.
- 2-O-(alpha-D-mannosyl)-D-glycerate + phosphate <-> 2-O-(alpha-D-mannosyl)-3-phosphoglycerate + H2O in the cytosol. MNXR109838_c, no gene assigned.
- 3-phosphoglyceric acid + GDP-alpha-D-mannose <-> H(+) + 2-O-(alpha-D-mannosyl)-3-phosphoglycerate + GDP in the cytosol. MNXR132735_c, no gene assigned.
- GDP-L-gulose <-> GDP-alpha-D-mannose in the cytosol. MNXR111267_c, no gene assigned.
- D-fructofuranose 6-phosphate + GDP-alpha-D-mannose <-> H(+) + beta-D-fructofuranosyl alpha-D-mannopyranoside 6(F)-phosphate + GDP in the cytosol. MNXR112437_c, no gene assigned.
- beta-D-fructofuranosyl alpha-D-mannopyranoside 6(F)-phosphate + H2O <-> beta-D-fructofuranosyl alpha-D-mannopyranoside + phosphate in the cytosol. MNXR112468_c, no gene assigned.
- H(+) + beta-D-fructofuranosyl alpha-D-mannopyranoside 6(F)-phosphate + GDP <-> GDP-alpha-D-mannose + beta-D-fructose 6-phosphate in the cytosol. MNXR123082_c, no gene assigned.
- D-glycerate + GDP-alpha-D-mannose <-> H(+) + 2-O-(alpha-D-mannosyl)-D-glycerate + GDP in the cytosol. MNXR113080_c, no gene assigned.
- 2-O-(alpha-D-mannosyl)-D-glycerate + Protein N-pros-phosphohistidine <-> 2-O-(6-phospho-alpha-D-mannosyl)-D-glycerate + Protein histidine in the cytosol. MNXR114467_c, no gene assigned.
- D-glycerate + D-mannose 6-phosphate <-> H2O + 2-O-(6-phospho-alpha-D-mannosyl)-D-glycerate in the cytosol. MNXR101397_c, no gene assigned.
- D-glycerate + alpha-D-mannose 6-phosphate <-> H2O + 2-O-(6-phospho-alpha-D-mannosyl)-D-glycerate in the cytosol. MNXR126319_c, no gene assigned.
- lactose 6-phosphate + Protein histidine <-> lactose + Protein N-pros-phosphohistidine in the cytosol. MNXR108863_c, no gene assigned.
- beta-D-galactopyranosyl-(1->3)-N-acetyl-D-glucosamine + lactose <-> H2O + beta-D-Gal-(1->3)-beta-D-GlcNAc-(1->3)-beta-D-Gal-(1->4)-D-Glc in the cytosol. MNXR109367_c, no gene assigned.
- beta-D-galactose + D-glucose <-> H2O + lactose in the cytosol. MNXR115736_c, no gene assigned.
- lactose <-> beta-D-Gal-(1->4)-D-Man in the cytosol. MNXR119557_c, no gene assigned.
- lactose + alpha-D-galactoside <-> alpha-D-Galp-(1->4)-alpha-D-Galp-(1->4)-beta-D-Glcp + an alcohol in the cytosol. MNXR121187_c, no gene assigned.
- a phosphate monoester + H2O <-> phosphate + an alcohol in the cytosol. MNXR106610_c, no gene assigned.
- CoA + an acetyl ester <-> acetyl-CoA + an alcohol in the cytosol. MNXR106611_c, no gene assigned.
- CoA + acetate + ATP <-> acetyl-CoA + ADP + phosphate in the cytosol. MNXR106436_c, no gene assigned.
- (3S)-citramalyl-CoA <-> acetyl-CoA + pyruvate in the cytosol. MNXR106437_c, no gene assigned.
- acetyl-CoA + oxaloacetate <-> pyruvate + malonyl-CoA in the cytosol. MNXR106487_c, no gene assigned.
- NH4(+) + pyruvate <-> D-serine in the cytosol. MNXR104338_c, no gene assigned.
- H2O + O-phosphonatooxy-D-serine(2-) <-> D-serine + phosphate in the cytosol. MNXR103265_c, no gene assigned.
- L-serine <-> D-serine in the cytosol. MNXR104348_c, no gene assigned.
- D-alanine + ATP + D-serine <-> H(+) + D-alanyl-D-serine + ADP + phosphate in the cytosol. MNXR113010_c, no gene assigned.
- D-alanine + D-serine <-> H2O + D-alanyl-D-serine in the cytosol. MNXR133338_c, no gene assigned.
- H(+) + UDPMurNAc(oyl-L-Ala-gamma-D-Glu-L-Lys-D-Ala-D-Ser) + ADP + phosphate <-> ATP + D-alanyl-D-serine + UDP-N-acetyl-alpha-muramoyl-L-alanyl-D-alpha-glutamyl-L-lysine in the cytosol. MNXR133957_c, no gene assigned.
- H(+) + ADP + UDP-N-acetyl-alpha-D-muramoyl-L-alanyl-gamma-D-glutamyl-L-lysyl-D-alanyl-D-alanine + phosphate <-> ATP + UDP-N-acetyl-alpha-muramoyl-L-alanyl-D-alpha-glutamyl-L-lysine + D-alanyl-D-alanine in the cytosol. MNXR138915_c, no gene assigned.
- H(+) + UDP-N-acetylmuramoyl-L-alanyl-gamma-D-glutamyl-L-lysyl-D-alanyl-D-alanine + ADP + phosphate <-> ATP + D-alanyl-D-alanine + UDP-N-acetyl-alpha-D-muramoyl-L-alanyl-gamma-D-glutamyl-L-lysine in the cytosol. MNXR105088_c, no gene assigned.
- UDP-N-acetylmuramoyl-L-alanyl-D-gamma-glutamyl-meso-2,6-diaminoheptanedioic acid + ATP + D-alanyl-D-alanine <-> H(+) + UDP-N-acetyl-alpha-D-muramoyl-L-alanyl-gamma-D-glutamyl-meso-2,6-diaminopimeloyl-D-alanyl-D-alanine + ADP + phosphate in the cytosol. MNXR105094_c, no gene assigned.
- UDP-N-acetyl-alpha-D-muramoyl-L-alanyl-gamma-D-glutamyl-meso-diaminopimelate + ATP + D-alanyl-D-alanine <-> H(+) + UDP-N-acetyl-alpha-D-muramoyl-L-alanyl-gamma-D-glutamyl-meso-2,6-diaminopimeloyl-D-alanyl-D-alanine + ADP + phosphate in the cytosol. MNXR109004_c, no gene assigned.
- D-alanine + UDP-N-acetylmuramoyl-L-Ala-D-gamma-Glu-6-carboxy-L-Lys-D-Ala <-> UDP-N-acetyl-alpha-D-muramoyl-L-alanyl-gamma-D-glutamyl-meso-2,6-diaminopimeloyl-D-alanyl-D-alanine + H2O in the cytosol. MNXR112343_c, no gene assigned.
- decaprenyl-diphospho-N-acetylmuramoyl-pentapeptide + UMP <-> UDP-N-acetyl-alpha-D-muramoyl-L-alanyl-gamma-D-glutamyl-meso-2,6-diaminopimeloyl-D-alanyl-D-alanine + trans,octacis-decaprenyl phosphate in the cytosol. MNXR116659_c, no gene assigned.
- diphosphate + trans,octacis-decaprenylphospho-beta-D-ribofuranose 5-phosphate <-> H(+) + trans,octacis-decaprenyl phosphate + 5-phospho-alpha-D-ribose 1-diphosphate in the cytosol. MNXR113470_c, no gene assigned.
- N-acetyl-alpha-D-glucosaminyl-1-diphospho-trans,octacis-decaprenol + UMP <-> trans,octacis-decaprenyl phosphate + UDP-N-acetyl-alpha-D-glucosamine in the cytosol. MNXR113506_c, no gene assigned.
- all-trans-decaprenyl diphosphate + H2O <-> H(+) + trans,octacis-decaprenyl phosphate + phosphate in the cytosol. MNXR116658_c, no gene assigned.
- H(+) + N-acetyl-beta-D-glucosaminyl-(1->3)-beta-D-galactosyl-(1->4)-N-acetyl-D-glucosaminyl group + UDP <-> UDP-N-acetyl-alpha-D-glucosamine + beta-D-galactosyl-(1->4)-N-acetyl-beta-D-glucosaminyl group in the cytosol. MNXR107723_c, no gene assigned.
- H(+) + UDP + N-acetyl-beta-D-glucosaminyl-(1->6)-beta-D-galactosyl-(1->4)-N-acetyl-D-glucosaminyl group <-> UDP-N-acetyl-alpha-D-glucosamine + beta-D-galactosyl-(1->4)-N-acetyl-beta-D-glucosaminyl group in the cytosol. MNXR107724_c, no gene assigned.
- H(+) + 17alpha-(N-Acetyl-D-glucosaminyl)-estradiol 3-D-glucuronoside + UDP <-> 17alpha-estradiol 3-glucosiduronate + UDP-N-acetyl-alpha-D-glucosamine in the cytosol. MNXR108895_c, no gene assigned.
- H(+) + 17-alpha-(N-acetyl-alpha-D-glucosaminyl)estradiol 3-D-glucuronoside + UDP <-> 17alpha-estradiol 3-glucosiduronate + UDP-N-acetyl-alpha-D-glucosamine in the cytosol. MNXR115146_c, no gene assigned.
- H(+) + UDP + 17alpha-(N-acetyl-alpha-D-glucosaminyl)estradiol 3-glucosiduronate <-> 17alpha-estradiol 3-glucosiduronate + UDP-N-acetyl-alpha-D-glucosamine in the cytosol. MNXR125760_c, no gene assigned.
- H(+) + estrone 3-O-(beta-D-glucuronate) + NADPH <-> 17alpha-estradiol 3-glucosiduronate + NADP(+) in the cytosol. MNXR131562_c, no gene assigned.
- docosanoyl-CoA + NADP(+) <-> H(+) + NADPH + (2E)-docosenoyl-CoA in the cytosol. MNXR103457_c, no gene assigned.
- 3-hydroxydocosanoyl-CoA <-> H2O + (2E)-docosenoyl-CoA in the cytosol. MNXR103456_c, no gene assigned.
- H(+) + docosanoyl-CoA + FAD <-> FADH2 + (2E)-docosenoyl-CoA in the cytosol. MNXR124477_c, no gene assigned.
- H(+) + Trans-tetracos-2-enoyl-CoA + NADPH <-> NADP(+) + Lgnccoa in the cytosol. MNXR103461_c, no gene assigned.
- diphosphate + AMP + Lgnccoa <-> CoA + ATP + Lgnc in the cytosol. MNXR99191_c, no gene assigned.
- H(+) + CoA + Lgnc <-> H2O + Lgnccoa in the cytosol. MNXR103464_c, no gene assigned.
- 3-hydroxyoctadecanoyl-CoA + NADP(+) <-> H(+) + 3-oxooctadecanoyl-CoA + NADPH in the cytosol. MNXR103465_c, no gene assigned.
- (3R)-hydroxyoctadecanoyl-CoA + NADP(+) <-> H(+) + 3-oxooctadecanoyl-CoA + NADPH in the cytosol. MNXR122853_c, no gene assigned.
- 3-hydroxyoctadecanoyl-CoA + NAD(+) <-> H(+) + NADH + 3-oxooctadecanoyl-CoA in the cytosol. MNXR126787_c, no gene assigned.
- 2 Aminochrome o-semiquinone + NADP(+) <-> H(+) + 2 Dopaminochrome + NADPH in the cytosol. MNXR103530_c, no gene assigned.
- 5-S-glutathionyl-aminochrome reduced <-> Dopaminochrome + glutathione in the cytosol. MNXR103694_c, no gene assigned.
- H(+) + Dopaminochrome + NADPH <-> NADP(+) + leukoaminochrome in the cytosol. MNXR103695_c, no gene assigned.
- 2 L dpchrm + NADPH <-> H(+) + NADP(+) + 2 Dopachrome o-semiquinone in the cytosol. MNXR103531_c, no gene assigned.
- H(+) + (5-hydroxyindol-3-yl)acetaldehyde + NADPH <-> NADP(+) + 5-Hydroxytryptophol in the cytosol. MNXR103537_c, no gene assigned.
- 5beta-cholestane-3alpha,7alpha,12alpha,24R,25-pentol + H2O + NADP(+) <-> H(+) + 5beta-cholestane-3alpha,7alpha,12alpha,25-tetrol + O2 + NADPH in the cytosol. MNXR103546_c, no gene assigned.
- 5beta-cholestane-3alpha,7alpha,12alpha,25,27-pentol + H2O + NADP(+) <-> H(+) + 5beta-cholestane-3alpha,7alpha,12alpha,25-tetrol + O2 + NADPH in the cytosol. MNXR103547_c, no gene assigned.
- 11,12-dihydro-(12R)-hydroxyleukotriene C4(1-) + NADP(+) <-> H(+) + 11,12-dihydro-12-oxoleukotriene C4(2-) + NADPH in the cytosol. MNXR103552_c, no gene assigned.
- 11,12-dihydro-12-oxoleukotriene C4(2-) <-> glutathione + 12-oxo-leukotriene B4 in the cytosol. MNXR103551_c, no gene assigned.
- glutathione disulfide + 2 H2O <-> H2O2 + 2 glutathione in the cytosol. MNXR100446_c, no gene assigned.
- 12harachd + glutathione disulfide + H2O <-> 12HPET + 2 glutathione in the cytosol. MNXR100690_c, no gene assigned.
- 12HPET <-> 8-hydroxy-(11S,12S)-epoxy-(5Z,9E,14Z)-eicosatrienoate in the cytosol. MNXR143352_c, no gene assigned.
- (12S)-hydroperoxy-(5Z,8Z,10E,14Z)-eicosatetraenoate <-> 8-hydroxy-(11S,12S)-epoxy-(5Z,9E,14Z)-eicosatrienoate in the cytosol. MNXR139495_c, no gene assigned.
- 20-OH-hepoxilin A3 + H2O + NADP(+) <-> H(+) + O2 + NADPH + 8-hydroxy-(11S,12S)-epoxy-(5Z,9E,14Z)-eicosatrienoate in the cytosol. MNXR143350_c, no gene assigned.
- H2O + 8-hydroxy-(11S,12S)-epoxy-(5Z,9E,14Z)-eicosatrienoate <-> (5Z,9E,12S,14Z)-8,11,12-trihydroxyicosa-5,9,14-trienoate in the cytosol. MNXR143351_c, no gene assigned.
- (5Z,9E,12S,14Z)-8,11,12,20-tetrahydroxyicosa-5,9,14-trienoic acid + H2O + NADP(+) <-> H(+) + O2 + (5Z,9E,12S,14Z)-8,11,12-trihydroxyicosa-5,9,14-trienoate + NADPH in the cytosol. MNXR124436_c, no gene assigned.
- Hepoxilin A3-C <-> glutathione + 8-hydroxy-(11S,12S)-epoxy-(5Z,9E,14Z)-eicosatrienoate in the cytosol. MNXR143353_c, no gene assigned.
- 17beta-estradiol-2,3-quinone + glutathione <-> 2-hydroxy-17beta-estradiol-4-S-glutathione in the cytosol. MNXR103529_c, no gene assigned.
- 2-hydroxyestrone-1-S-glutathione <-> estra-1(10),4-diene-2,3,17-trione + glutathione in the cytosol. MNXR103548_c, no gene assigned.
- Estrone-2,3-semiquinone + 2 H2O + 3 O2 <-> 4 H(+) + 4 superoxide + estra-1(10),4-diene-2,3,17-trione in the cytosol. MNXR103532_c, no gene assigned.
- Estrone-3,4-semiquinone + 2 H2O + 3 O2 <-> 4 H(+) + 4 superoxide + estra-1,5(10)-diene-3,4,17-trione in the cytosol. MNXR103533_c, no gene assigned.
- 17beta-estradiol-2,3-semiquinone + 2 H2O + 3 O2 <-> 4 H(+) + 17beta-estradiol-2,3-quinone + 4 superoxide in the cytosol. MNXR103534_c, no gene assigned.
- 17beta-estradiol-2,3-quinone + glutathione <-> 2-hydroxy-17beta-estradiol-1-S-glutathione in the cytosol. MNXR103650_c, no gene assigned.
- 17beta-estradiol-3,4-semiquinone + 2 H2O + 3 O2 <-> 4 H(+) + 17beta-estradiol-3,4-quinone + 4 superoxide in the cytosol. MNXR103535_c, no gene assigned.
- 17beta-estradiol-3,4-quinone + glutathione <-> 4-hydroxy-17beta-estradiol-2-S-glutathione in the cytosol. MNXR103549_c, no gene assigned.
- 3 7-peroxy-docosahexaenoate + 4 H2O <-> 5 H(+) + 5 superoxide + 3 Crvnc in the cytosol. MNXR103728_c, no gene assigned.
- 3 14-peroxy-docosahexaenoate + 4 H2O <-> 5 H(+) + 5 superoxide + 3 Crvnc in the cytosol. MNXR103729_c, no gene assigned.
- 3 17-peroxy-docosahexaenoate + 4 H2O <-> 5 H(+) + 5 superoxide + 3 Crvnc in the cytosol. MNXR103730_c, no gene assigned.
- 3 16-peroxy-docosahexaenoate + 4 H2O <-> 5 H(+) + 5 superoxide + 3 Crvnc in the cytosol. MNXR103731_c, no gene assigned.
- 3 8-peroxy-docosahexaenoate + 4 H2O <-> 5 H(+) + 5 superoxide + 3 Crvnc in the cytosol. MNXR103732_c, no gene assigned.
- 2 H(+) + 2 superoxide <-> H2O2 + O2 in the cytosol. MNXR104498_c, no gene assigned.
- 2 H(+) + 2 H2O2 + 2 superoxide + Cinnavalininate <-> 2 3-hydroxyanthranilate + 4 O2 in the cytosol. MNXR107655_c, no gene assigned.
- H2O2 + 6-imino-5-oxocyclohexa-1,3-diene-1-carboxylate <-> 3-hydroxyanthranilate + O2 in the cytosol. MNXR107652_c, no gene assigned.
- 2-aminophenol + CO2 <-> H(+) + 3-hydroxyanthranilate in the cytosol. MNXR107654_c, no gene assigned.
- 3-hydroxyanthranilate <-> 2-hydroxylaminobenzoic acid in the cytosol. MNXR111323_c, no gene assigned.
- 2 H(+) + 2 NADPH + 2-nitrobenzoate <-> H2O + 2-hydroxylaminobenzoic acid + 2 NADP(+) in the cytosol. MNXR111320_c, no gene assigned.
- 5beta-cholestane-3alpha,7alpha,27-triol + H2O + NADP(+) <-> H(+) + Xol7ah2 + O2 + NADPH in the cytosol. MNXR103553_c, no gene assigned.
- H(+) + 7alpha-hydroxy-3-oxo-4-cholestenoic acid anion + NADPH <-> NADP(+) + 3beta,7alpha-Dihydroxy-5-cholestenoate in the cytosol. MNXR103556_c, no gene assigned.
- 4-OH-13-cis-retinal + H2O + NADP(+) <-> H(+) + O2 + NADPH + Retinal cis 13 in the cytosol. MNXR103566_c, no gene assigned.
- Retinol cis 13 + NAD(+) <-> H(+) + NADH + Retinal cis 13 in the cytosol. MNXR103443_c, no gene assigned.
- all-trans-retinal <-> Retinal cis 13 in the cytosol. MNXR103713_c, no gene assigned.
- 2 H(+) + NADH + all-trans-retinoate <-> H2O + Retinal cis 13 + NAD(+) in the cytosol. MNXR103783_c, no gene assigned.
- 2-all-trans-octaprenylphenol + 3 H2O + 2 ATP + NAD(+) <-> 3 H(+) + NADH + 3-(all-trans-octaprenyl)benzene-1,2-diol + 2 ADP + 2 phosphate in the cytosol. MNXR102204_c, no gene assigned.
- 2 3-(all-trans-octaprenyl)benzene-1,2-diol <-> 2 2-all-trans-octaprenylphenol + O2 in the cytosol. MNXR102203_c, no gene assigned.
- CO2 + 2-all-trans-octaprenylphenol <-> H(+) + 4-hydroxy-3-all-trans-octaprenylbenzoate in the cytosol. MNXR102201_c, no gene assigned.
- diphosphate + 4-hydroxy-3-all-trans-octaprenylbenzoate <-> 4-hydroxybenzoate + all-trans-octaprenyl diphosphate in the cytosol. MNXR100566_c, no gene assigned.
- diphosphate + 3dphb <-> 4-hydroxybenzoate + all-trans-decaprenyl diphosphate in the cytosol. MNXR100567_c, no gene assigned.
- diphosphate + 4-hydroxy-3-all-trans-hexaprenylbenzoate <-> All-trans-Octaprenyl diphosphate (5 repeating units) + 4-hydroxybenzoate in the cytosol. MNXR100568_c, no gene assigned.
- all-trans-hexaprenyl diphosphate + 4-hydroxybenzoate <-> diphosphate + 4-hydroxy-3-all-trans-hexaprenylbenzoate in the cytosol. MNXR100569_c, no gene assigned.
- 2 3,4-dihydroxy-5-all-trans-hexaprenylbenzoate <-> 2 4-hydroxy-3-all-trans-hexaprenylbenzoate + O2 in the cytosol. MNXR94965_c, no gene assigned.
- H(+) + 4-hydroxy-3-all-trans-hexaprenylbenzoate + O2 + NADPH <-> H2O + 3,4-dihydroxy-5-all-trans-hexaprenylbenzoate + NADP(+) in the cytosol. MNXR123644_c, no gene assigned.
- all-trans-hexaprenyl diphosphate + 3,4-dihydroxybenzoate <-> diphosphate + 3,4-dihydroxy-5-all-trans-hexaprenylbenzoate in the cytosol. MNXR118614_c, no gene assigned.
- 4-OH-9-cis-retinal + H2O + NADP(+) <-> H(+) + 11-cis-retinal + O2 + NADPH in the cytosol. MNXR103567_c, no gene assigned.
- 11-cis-retinal + all-trans-retinal <-> O2 + all-trans-beta-carotene in the cytosol. MNXR118047_c, no gene assigned.
- all-trans-beta-carotene <-> 9-cis-beta-carotene in the cytosol. MNXR113639_c, no gene assigned.
- O2 + 9-cis-beta-carotene <-> beta-ionone + 9-cis-10'-apo-beta-carotenal in the cytosol. MNXR113887_c, no gene assigned.
- all-trans-10'-apo-beta-carotenal + beta-ionone <-> O2 + all-trans-beta-carotene in the cytosol. MNXR113889_c, no gene assigned.
- (2R,2'R)-dihydroxy-all-trans-beta-carotene + 2 H2O + 2 NAD(+) <-> 2 H(+) + 2 NADH + 2 O2 + all-trans-beta-carotene in the cytosol. MNXR118485_c, no gene assigned.
- 4,9-dimethyldodeca-2,4,6,8,10-pentaenedial + 2 beta-ionone <-> 2 O2 + all-trans-beta-carotene in the cytosol. MNXR122073_c, no gene assigned.
- beta-cryptoxanthin + H2O + 2 [2Fe-2S](2+) <-> 2 H(+) + O2 + 2 [2Fe-2S](1+) + all-trans-beta-carotene in the cytosol. MNXR126471_c, no gene assigned.
- O-(S-(9Z)-octadecenoylpantetheine-4'-phosphoryl)-L-serine residue + 2 H2O + 2 [2Fe-2S](2+) <-> 2 H(+) + O-(S-octadecanoylpantetheine-4'-phosphoryl)-L-serine residue + O2 + 2 [2Fe-2S](1+) in the cytosol. MNXR125654_c, no gene assigned.
- O-(S-octadecanoylpantetheine-4'-phosphoryl)-L-serine residue + NADP(+) <-> H(+) + O-(S-2E-octadecenoylpantetheine-4'-phosphoryl)-L-serine residue + NADPH in the cytosol. MNXR127850_c, no gene assigned.
- O-(S-2E-octadecenoylpantetheine-4'-phosphoryl)-L-serine residue + H2O <-> O-(S-3R-hydroxyoctadecanoylpantetheine-4'-phosphoryl)-L-serine residue in the cytosol. MNXR127849_c, no gene assigned.
- O-(S-3R-hydroxyoctadecanoylpantetheine-4'-phosphoryl)-L-serine residue + NADP(+) <-> H(+) + O-(S-3-oxooctadecanoylpantetheine-4'-phosphoryl)-L-serine residue + NADPH in the cytosol. MNXR127848_c, no gene assigned.
- O-(pantetheine-4'-phosphoryl)-L-serine residue + CO2 + O-(S-3-oxooctadecanoylpantetheine-4'-phosphoryl)-L-serine residue <-> H(+) + O-(S-malonylpantetheine-4'-phosphoryl)-L-serine residue + O-(S-hexadecanoylpantetheine-4'-phosphoryl)-L-serine residue in the cytosol. MNXR127847_c, no gene assigned.
- CoA + CO2 + O-(S-3-oxobutanoylpantetheine-4'-phosphoryl)-L-serine residue <-> H(+) + O-(S-malonylpantetheine-4'-phosphoryl)-L-serine residue + acetyl-CoA in the cytosol. MNXR125667_c, no gene assigned.
- O-(pantetheine-4'-phosphoryl)-L-serine residue + CO2 + O-(S-3-oxo-(13Z)-octadecenoylpantetheine-4'-phosphoryl)-L-serine residue <-> H(+) + O-(S-malonylpantetheine-4'-phosphoryl)-L-serine residue + O-(S-11Z-hexadecenoylpantetheine-4'-phosphoryl)-L-serine residue in the cytosol. MNXR125783_c, no gene assigned.
- O-(S-malonylpantetheine-4'-phosphoryl)-L-serine residue + S-adenosyl-L-methionine <-> malonyl-pantetheine-4-phosphorylserine methyl ester residue + S-adenosyl-L-homocysteine in the cytosol. MNXR125903_c, no gene assigned.
- 2 S-adenosyl-L-methionine + dTDP-3-amino-3,6-dideoxy-alpha-D-glucose <-> 2 H(+) + 2 S-adenosyl-L-homocysteine + dTDP-alpha-D-mycaminose in the cytosol. MNXR110248_c, no gene assigned.
- S-adenosyl-L-methionine + L-olivosyl-oleandolide <-> H(+) + S-adenosyl-L-homocysteine + L-oleandrosyl-oleandolide in the cytosol. MNXR110261_c, no gene assigned.
- S-adenosyl-L-methionine + Avermectin B2a aglycone <-> H(+) + S-adenosyl-L-homocysteine + Avermectin A2a aglycone in the cytosol. MNXR110281_c, no gene assigned.
- S-adenosyl-L-methionine + Avermectin B1a aglycone <-> H(+) + S-adenosyl-L-homocysteine + Avermectin A1a aglycone in the cytosol. MNXR110282_c, no gene assigned.
- S-adenosyl-L-methionine + Avermectin B2b aglycone <-> H(+) + S-adenosyl-L-homocysteine + Avermectin A2b aglycone in the cytosol. MNXR110283_c, no gene assigned.
- S-adenosyl-L-methionine + Avermectin B1b aglycone <-> H(+) + S-adenosyl-L-homocysteine + Avermectin A1b aglycone in the cytosol. MNXR110284_c, no gene assigned.
- daidzein + S-adenosyl-L-methionine <-> H(+) + formononetin + S-adenosyl-L-homocysteine in the cytosol. MNXR110353_c, no gene assigned.
- calycosin + H2O + NADP(+) <-> H(+) + formononetin + O2 + NADPH in the cytosol. MNXR107884_c, no gene assigned.
- 2'-hydroxyformononetin + H2O + NADP(+) <-> H(+) + formononetin + O2 + NADPH in the cytosol. MNXR110349_c, no gene assigned.
- 2,7-dihydroxy-4'-methoxyisoflavanone <-> H(+) + formononetin + H2O in the cytosol. MNXR111316_c, no gene assigned.
- H(+) + formononetin + H2O <-> (2R,3S)-2,7-dihydroxy-4'-methoxyisoflavanone in the cytosol. MNXR121681_c, no gene assigned.
- S-adenosyl-L-methionine + (2R,3S)-2,4',7-trihydroxyisoflavanone <-> H(+) + S-adenosyl-L-homocysteine + (2R,3S)-2,7-dihydroxy-4'-methoxyisoflavanone in the cytosol. MNXR141308_c, no gene assigned.
- S-adenosyl-L-methionine + (E)-caffeyl aldehyde <-> H(+) + S-adenosyl-L-homocysteine + (E)-coniferyl aldehyde in the cytosol. MNXR110361_c, no gene assigned.
- S-adenosyl-L-methionine + (E)-5-hydroxyconiferaldehyde <-> H(+) + S-adenosyl-L-homocysteine + (E)-sinapoyl aldehyde in the cytosol. MNXR110363_c, no gene assigned.
- S-adenosyl-L-methionine + (E)-5-hydroxyconiferyl alcohol <-> H(+) + S-adenosyl-L-homocysteine + (E)-sinapyl alcohol in the cytosol. MNXR110364_c, no gene assigned.
- S-adenosyl-L-methionine + 5-hydroxyferuloyl-CoA <-> H(+) + S-adenosyl-L-homocysteine + sinapoyl-CoA in the cytosol. MNXR110365_c, no gene assigned.
- S-adenosyl-L-methionine + dTDP-3-amino-2,3,6-trideoxy-D-threo-hexopyranos-4-ulose <-> H(+) + S-adenosyl-L-homocysteine + dTDP-3-amino-2,3,6-trideoxy-C-methyl-D-erythro-hexopyranos-4-ulose in the cytosol. MNXR110405_c, no gene assigned.
- S-adenosyl-L-methionine + nogalonate <-> S-adenosyl-L-homocysteine + methyl nogalonate in the cytosol. MNXR110441_c, no gene assigned.
- S-adenosyl-L-methionine + aklanonate <-> S-adenosyl-L-homocysteine + methyl aklanonate in the cytosol. MNXR110446_c, no gene assigned.
- S-adenosyl-L-methionine + 13-Deoxycarminomycin <-> H(+) + S-adenosyl-L-homocysteine + 13-deoxydaunorubicin in the cytosol. MNXR110453_c, no gene assigned.
- S-adenosyl-L-methionine + carminomycin <-> H(+) + S-adenosyl-L-homocysteine + daunorubicin in the cytosol. MNXR110459_c, no gene assigned.
- S-adenosyl-L-methionine + tetracenomycin E <-> S-adenosyl-L-homocysteine + tetracenomycin A2 in the cytosol. MNXR110469_c, no gene assigned.
- tetracenomycin B2 + S-adenosyl-L-homocysteine <-> S-adenosyl-L-methionine + tetracenomycin B3 in the cytosol. MNXR110476_c, no gene assigned.
- S-adenosyl-L-methionine + premithramycin A3' <-> H(+) + Premithramycin A3 + S-adenosyl-L-homocysteine in the cytosol. MNXR110482_c, no gene assigned.
- Premithramycin A3 + dTDP-D-olivose <-> H(+) + 3A-Deolivosylpremithramycin B + dTDP in the cytosol. MNXR112781_c, no gene assigned.
- 3A-Deolivosylpremithramycin B + dTDP-D-olivose <-> H(+) + dTDP + Premithramycin B in the cytosol. MNXR112782_c, no gene assigned.
- H(+) + dTDP + O-(1->4)-alpha-L-dihydrostreptosyl-streptidine 6-phosphate <-> streptidine 6-phosphate + dTDP-L-dihydrostreptose in the cytosol. MNXR108743_c, no gene assigned.
- streptidine 6-phosphate + L-ornithine <-> 1D-3-amino-1-guanidino-1,3-dideoxy-scyllo-inositol 6-phosphate zwitterion + L-arginine in the cytosol. MNXR109674_c, no gene assigned.
- H(+) + 1D-3-amino-1-guanidino-1,3-dideoxy-scyllo-inositol 6-phosphate zwitterion + ADP <-> ATP + 1D-3-ammmonio-1-guanidiniumyl-1,3-dideoxy-scyllo-inositol(2+) in the cytosol. MNXR112337_c, no gene assigned.
- pyruvate + 1D-3-ammmonio-1-guanidiniumyl-1,3-dideoxy-scyllo-inositol(2+) <-> L-alanine + 1D-1-guanidiniumyl-1-deoxy-3-dehydro-scyllo-inositol(1+) in the cytosol. MNXR108214_c, no gene assigned.
- L-valine + pyruvate <-> 3-methyl-2-oxobutanoate + L-alanine in the cytosol. MNXR105217_c, no gene assigned.
- H2O + 3-methyl-2-oxobutanoate <-> 2,3-dihydroxy-3-methylbutanoate in the cytosol. MNXR106867_c, no gene assigned.
- H(+) + 2-acetolactate + NADPH <-> NADP(+) + 2,3-dihydroxy-3-methylbutanoate in the cytosol. MNXR107913_c, no gene assigned.
- 4-hydroxyvitamin A1 + H2O + NADP(+) <-> H(+) + all-trans-retinol + O2 + NADPH in the cytosol. MNXR103582_c, no gene assigned.
- all-trans-retinol <-> H2O + anhydroretinol in the cytosol. MNXR103641_c, no gene assigned.